One subsystem of Lactobacillus curvatus strain RI-124 (Tjmoutinho/Lactobacillus), a genome-scale metabolic model of Latilactobacillus curvatus: 3 reactions and 2 genes.
The model file names no subsystems; reactions are grouped by the subsystem or pathway that their identifiers have in BiGG, VMH, KEGG or MetaCyc, so a group may be only a fragment of its pathway.

1. glutamate racemase, EC 5.1.1.3
   L-Glutamate ⇌ D-Glutamate  (cytosol)
   Genes: 28038__SBML_DOTSBML_DOT__peg.333

2. UDP-N-acetylmuramoyl-L-alanine:D-glutamate ligase(ADP-forming), EC 6.3.2.9
   ATP + D-Glutamate + UDP-N-acetylmuramoyl-L-alanine → ADP + Phosphate + H+ + UDP-N-acetylmuramoyl-L-alanyl-D-glutamate  (cytosol)
   Genes: 28038__SBML_DOTSBML_DOT__peg.1344

3. UDP-N-acetylmuramate:L-alanine ligase (ADP-forming), EC 6.3.2.8
   ATP + L-Alanine + UDP-MurNAc → ADP + Phosphate + H+ + UDP-N-acetylmuramoyl-L-alanine  (cytosol)

Subsystem: D-Glutamine and D-glutamate metabolism